One subsystem of Path2Models BMID000000142712, a genome-scale metabolic model of Chlamydia trachomatis A/363: 5 reactions and 2 genes.
The model assigns no subsystems; reactions are grouped by the KEGG pathway of their KEGG reaction, so a group may be only a fragment of its pathway. Arrows are two-way because the pipeline did not curate directions.

1. ATP:D-tagatose-6-phosphate 1-phosphotransferase, EC 2.7.1.11, 2.7.1.144, 2.7.1.145, 2.7.1.56
   H(+) + D-tagatose 1,6-bisphosphate + ADP <-> ATP + D-tagatofuranose 6-phosphate(2-)  (intracellular)
   Genes: A363_00218
   KEGG R03236

2. CTP:D-Tagatose 6-phosphate 1-phosphotransferase, EC 2.7.1.11
   2 H(+) + D-tagatose 1,6-bisphosphate + CDP <-> CTP(3-) + D-tagatofuranose 6-phosphate(2-)  (intracellular)
   Genes: A363_00218
   KEGG R03237

3. UTP:D-Tagatose 6-phosphate 1-phosphotransferase, EC 2.7.1.11
   2 H(+) + D-tagatose 1,6-bisphosphate + UDP <-> UTP (3-) + D-tagatofuranose 6-phosphate(2-)  (intracellular)
   Genes: A363_00218
   KEGG R03238

4. ITP:D-Tagatose 6-phosphate 1-phosphotransferase, EC 2.7.1.11
   2 H(+) + D-tagatose 1,6-bisphosphate + IDP <-> ITP(3-) + D-tagatofuranose 6-phosphate(2-)  (intracellular)
   Genes: A363_00218
   KEGG R03239

5. alpha-D-Glucose 1-phosphate 1,6-phosphomutase, EC 5.4.2.10, 5.4.2.2, 5.4.2.5, 5.4.2.6, 5.4.2.8
   alpha-D-glucose 6-phosphate(2-) <-> alpha-D-glucose 1-phosphate(2-)  (intracellular)
   Genes: MetaCyc_GJU4_309_MONOMER
   KEGG R00959

Subsystem: Galactose metabolism